Pentose and glucuronate interconversions in Bacteroides sp.
Subsystem of Bacteroides sp. 3_1_19 (cgj-tang/MAMBO_MCMC_run), a genome-scale metabolic model of Bacteroides sp.. It holds 3 reactions and 12 genes.
The model file names no subsystems; reactions are grouped by the subsystem or pathway that their identifiers have in BiGG, VMH, KEGG or MetaCyc, so a group may be only a fragment of its pathway.

1. L-ribulose-5-phosphate 3-epimerase, EC 5.1.3.22, 5.-.-.-
   L-Ribulose 5-phosphate <-> L-Xylulose 5-phosphate  (cytosol)
   Genes: 469592.4.peg.1254

2. Rhamnulokinase, EC 2.7.1.5
   ATP + L-xylulose <-> ADP + H+ + L-Xylulose 1-phosphate  (cytosol)
   Genes: 0000000.0.peg.2876

3. UDPglucoseNAD+ oxidoreductase, EC 1.1.1.22
   H2O + 2 NAD+ + UDPglucose <-> 3 H+ + 2 NADH + UDP-D-glucuronate  (cytosol)
   Genes: 0000000.0.peg.1107 or 0000000.0.peg.2542 or 0000000.0.peg.2729 or 0000000.0.peg.2786 or 0000000.0.peg.2891 or 0000000.0.peg.3710 or (0000000.0.peg.3863 and 0000000.0.peg.3865) or (0000000.0.peg.3959 and 0000000.0.peg.3960)

Genes: 469592.4.peg.1254, 0000000.0.peg.2876, 0000000.0.peg.1107, 0000000.0.peg.2542, 0000000.0.peg.2729, 0000000.0.peg.2786, 0000000.0.peg.2891, 0000000.0.peg.3710, 0000000.0.peg.3863, 0000000.0.peg.3865, 0000000.0.peg.3959, 0000000.0.peg.3960